iteration3_140423_iDMisotopomer_Toya2010comparison_PGI (dmccloskey/SBaaS): genome-scale metabolic model of Escherichia coli str. K-12 substr. MG1655
File iteration3_140423_iDMisotopomer_Toya2010comparison_PGI.xml in the GitHub repository dmccloskey/SBaaS.

The model has 610 reactions, 449 metabolites and 419 genes. Metabolites by compartment: cytoplasm 333, extracellular 63, periplasm 53.

Subsystems (reactions, genes):
- Nucleotide Salvage Pathway: 117, 46
- Cofactor and Prosthetic Group Biosynthesis: 39, 16
- Exchange and demand reactions: 38, 0
- Oxidative Phosphorylation: 35, 51
- Arginine and Proline Metabolism: 31, 23
- Glycolysis/Gluconeogenesis: 26, 28
- Tyrosine, Tryptophan, and Phenylalanine Metabolism: 23, 15
- Transport, Outer Membrane Porin: 22, 7
- Citric Acid Cycle: 21, 22
- Threonine and Lysine Metabolism: 19, 12
- Pentose Phosphate Pathway: 19, 15
- Transport, Inner Membrane: 18, 28
- Valine, Leucine, and Isoleucine Metabolism: 18, 10
- Inorganic Ion Transport and Metabolism: 16, 23
- Pyruvate Metabolism: 15, 22
- Murein Biosynthesis: 15, 10
- Cell Envelope Biosynthesis: 13, 3
- Methionine Metabolism: 12, 11
- Glycerophospholipid Metabolism: 12, 2
- Alanine and Aspartate Metabolism: 11, 11
- Purine and Pyrimidine Biosynthesis: 11, 4
- Folate Metabolism: 11, 10
- Glycine and Serine Metabolism: 10, 7
- Cysteine Metabolism: 9, 14
- Murein Recycling: 8, 5
- Anaplerotic Reactions: 8, 10
- Alternate Carbon Metabolism: 6, 11
- Glutamate Metabolism: 4, 9
- Lipopolysaccharide Biosynthesis / Recycling: 4, 0
- Reactions with no subsystem: 3, 0
- Membrane Lipid Metabolism: 3, 7
- Unassigned: 3, 5
- Methylglyoxal Metabolism: 3, 0
- Histidine Metabolism: 3, 1
- Transport, Outer Membrane: 2, 5
- Glyoxylate Metabolism: 2, 2

Biomass reaction E. coli biomass objective function (iJO1366) - WT - with 53.95 GAM estimate: 0.009618 phosphatidylethanolamine (dihexadec-9enoyl, n-C16:1) [cytoplasm] + 5.5e-05 Undecaprenyl diphosphate [cytoplasm] + 0.000248 [4Fe-4S] iron-sulfur cluster [cytoplasm] + 0.024805 dATP [cytoplasm] + 7e-06 molybdopterin cytosine dinucleotide [cytoplasm] + 4.5e-05 Nicotinamide adenine dinucleotide - reduced [cytoplasm] + 0.000223 Protoheme [cytoplasm] + 0.000223 2-Demethylmenaquinol 8 [cytoplasm] + 0.007428 Fe3+ [cytoplasm] + 0.00118 cardiolipin (tetraoctadec-11-enoyl, n-C18:1) [periplasm] + 0.000223 Ubiquinol-8 [cytoplasm] + 54.12 ATP [cytoplasm] + 0.214798 L-Proline [cytoplasm] + 0.025612 dCTP [cytoplasm] + 0.000223 Flavin adenine dinucleotide oxidized [cytoplasm] + 0.209121 GTP [cytoplasm] + 3.1e-05 Malonyl-CoA [cytoplasm] + 0.001961 Phosphatidylglycerol (dioctadec-11-enoyl, n-C18:1) [periplasm] + 0.437778 L-Leucine [cytoplasm] + 0.000116 bis-molybdopterin guanine dinucleotide [cytoplasm] + 0.000223 Reduced glutathione [cytoplasm] + 2.4e-05 Co2+ [cytoplasm] + 0.002944 cardiolipin (tetrahexadecanoyl, n-C16:0) [periplasm] + 0.129799 CTP [cytoplasm] + 0.00229 cardiolipin (tetrahexadec-9-enoyl, n-C16:1) [periplasm] + 0.28742 L-Arginine [cytoplasm] + 0.004957 phosphatidylethanolamine (dioctadec-11-enoyl, n-C18:1) [cytoplasm] + 0.005707 Phosphatidylglycerol (dihexadecanoyl, n-C16:0) [cytoplasm] + 0.088988 L-Cysteine [cytoplasm] + 48.7529 H2O [cytoplasm] + 3e-06 lipoate (protein bound) [cytoplasm] + 0.006388 Fe2+ [cytoplasm] + 0.000307 nickel [cytoplasm] + 0.055234 L-Tryptophan [cytoplasm] + 0.012366 phosphatidylethanolamine (dihexadecanoyl, n-C16:0) [cytoplasm] + 0.008253 magnesium [cytoplasm] + 0.255712 L-Glutamine [cytoplasm] + 0.333448 L-Lysine [cytoplasm] + 0.031798 phosphatidylethanolamine (dihexadecanoyl, n-C16:0) [periplasm] + 0.246506 L-Threonine [cytoplasm] + 0.255712 L-Glutamate [cytoplasm] + 7e-06 Molybdate [cytoplasm] + 0.499149 L-Alanine [cytoplasm] + 0.001787 Nicotinamide adenine dinucleotide [cytoplasm] + 0.000223 Pyridoxal 5'-phosphate [cytoplasm] + 0.000223 5,10-Methylenetetrahydrofolate [cytoplasm] + 0.002288 Phosphatidylglycerol (dioctadec-11-enoyl, n-C18:1) [cytoplasm] + 0.024732 phosphatidylethanolamine (dihexadec-9enoyl, n-C16:1) [periplasm] + 0.000674 Cu2+ [cytoplasm] + 0.209684 L-Serine [cytoplasm] + 0.180021 L-Phenylalanine [cytoplasm] + 0.18569 potassium [cytoplasm] + 0.012747 phosphatidylethanolamine (dioctadec-11-enoyl, n-C18:1) [periplasm] + 2.5e-05 [2Fe-2S] iron-sulfur cluster [cytoplasm] + 0.000223 Heme O [cytoplasm] + 0.140101 UTP [cytoplasm] + 9.8e-05 Succinyl-CoA [cytoplasm] + 0.000223 chorismate [cytoplasm] + 0.154187 Glycogen [cytoplasm] + 0.000324 Zinc [cytoplasm] + 0.005448 two disacharide linked murein units, tetrapeptide corsslinked tetrapeptide (A2pm->D-ala) (middle of chain) [periplasm] + 0.000223 Riboflavin [cytoplasm] + 0.000223 Adenosylcobalamin [cytoplasm] + 0.000658 Mn2+ [cytoplasm] + 0.024805 dTTP [cytoplasm] + 0.092056 L-Histidine [cytoplasm] + 0.008151 core oligosaccharide lipid A [extracellular] + 0.133993 L-Tyrosine [cytoplasm] + 0.000223 5-Methyltetrahydrofolate [cytoplasm] + 0.000223 5,6,7,8-Tetrahydrofolate [cytoplasm] + 0.000223 Siroheme [cytoplasm] + 0.000223 S-Adenosyl-L-methionine [cytoplasm] + 0.595297 Glycine [cytoplasm] + 0.012379 Ammonium [cytoplasm] + 2e-06 Biotin [cytoplasm] + 0.025612 dGTP [cytoplasm] + 0.149336 L-Methionine [cytoplasm] + 0.004952 Chloride [cytoplasm] + 0.001345 two linked disacharide tripeptide murein units (uncrosslinked, middle of chain) [periplasm] + 0.000223 Thiamine diphosphate [cytoplasm] + 0.004892 Phosphatidylglycerol (dihexadecanoyl, n-C16:0) [periplasm] + 0.234232 L-Aspartate [cytoplasm] + 0.000223 10-Formyltetrahydrofolate [cytoplasm] + 0.000335 Nicotinamide adenine dinucleotide phosphate - reduced [cytoplasm] + 0.000112 Nicotinamide adenine dinucleotide phosphate [cytoplasm] + 0.000223 Enterochelin [cytoplasm] + 0.004952 Calcium [cytoplasm] + 0.003805 Phosphatidylglycerol (dihexadec-9-enoyl, n-C16:1) [periplasm] + 0.000168 Coenzyme A [cytoplasm] + 0.004439 Phosphatidylglycerol (dihexadec-9-enoyl, n-C16:1) [cytoplasm] + 7e-06 molybdopterin guanine dinucleotide [cytoplasm] + 0.000279 Acetyl-CoA [cytoplasm] + 0.005381 two linked disacharide tetrapeptide murein units (uncrosslinked, middle of chain) [periplasm] + 0.03327 Putrescine [cytoplasm] + 0.000605 two disacharide linked murein units, tripeptide crosslinked tetrapeptide (A2pm->D-ala) (middle of chain) [periplasm] + 0.000673 three disacharide linked murein units (tetrapeptide crosslinked tetrapeptide (A2pm->D-ala) & tetrapeptide corsslinked tetrapeptide (A2pm->D-ala)) (middle of chain) [periplasm] + 0.411184 L-Valine [cytoplasm] + 0.282306 L-Isoleucine [cytoplasm] + 0.004126 Sulfate [cytoplasm] + 0.234232 L-Asparagine [cytoplasm] + 0.006744 Spermidine [cytoplasm] + 0.000223 Menaquinol 8 [cytoplasm] => 53.95 H+ [cytoplasm] + 53.9459 Phosphate [cytoplasm] + 53.95 ADP [cytoplasm] + 0.749831 Diphosphate [cytoplasm]